Glycolysis and Gluconeogenesis in Staphylococcus aureus RF122
Subsystem of Staphylococcus_aureus_RF122_SEED_model (yw595/SEED), a genome-scale metabolic model of Staphylococcus aureus RF122. It holds 6 reactions and 6 genes.

1. 2-Phospho-D-glycerate hydro-lyase (rxn00459), EC 4.2.1.11
   2-Phospho-D-glycerate <-> H2O + Phosphoenolpyruvate  (cytosol)
   Genes: peg.811

2. D-Fructose-1,6-bisphosphate 1-phosphohydrolase (rxn00549), EC 3.1.3.11
   H2O + D-fructose-1,6-bisphosphate -> Phosphate + H+ + D-fructose-6-phosphate  (cytosol)
   Genes: peg.2321

3. 2-Phospho-D-glycerate 2,3-phosphomutase (rxn01106), EC 5.4.2.4
   2-Phospho-D-glycerate <-> 3-Phosphoglycerate  (cytosol)
   Genes: peg.810

4. ATP:3-phospho-D-glycerate 1-phosphotransferase (rxn01100), EC 2.7.2.3
   ATP + H+ + 3-Phosphoglycerate <-> ADP + 1,3-Bisphospho-D-glycerate  (cytosol)
   Genes: peg.808

5. D-Glyceraldehyde-3-phosphate:NAD+ oxidoreductase(phosphorylating) (rxn00781), EC 1.2.1.13
   NADH + 1,3-Bisphospho-D-glycerate -> NAD + Phosphate + Glyceraldehyde3-phosphate  (cytosol)
   Genes: peg.807

6. D-Glyceraldehyde-3-phosphate:NADP+ oxidoreductase(phosphorylating) (rxn00782), EC 1.2.1.12
   NADPH + 1,3-Bisphospho-D-glycerate -> NADP + Phosphate + Glyceraldehyde3-phosphate  (cytosol)
   Genes: peg.1503